One subsystem of KBase model GCF_000967305.2, a genome-scale metabolic model of Alcaligenes faecalis: 29 reactions and 27 genes.
The model file names no subsystems; reactions are grouped by the subsystem or pathway that their identifiers have in BiGG, VMH, KEGG or MetaCyc, so a group may be only a fragment of its pathway.

reaction | equation | compartment | EC | gene rule | PMID
biotin-carboxyl-carrier-protein:carbon-dioxide ligase (ADP-forming) | ATP + H2CO3 + Holo-[carboxylase] <=> ADP + Phosphate + H+ + Carboxybiotin-carboxyl-carrier protein | cytosol | 6.3.4.14 | accC and accB | -
Dodecanoyl-[acyl-carrier protein]:malonyl-CoA C-acyltransferase(decarboxylating, oxoacyl- and enoyl-reducing) | NADH + 2 H+ + (2E)-Dodecenoyl-[acp] => NAD + Dodecanoyl-ACP | cytosol | 1.3.1.9, 2.3.1.86 | fabI | -
dodecanoyl-[acyl-carrier-protein]:malonyl-[acyl-carrier-protein] C-acyltransferase (decarboxylating) | Dodecanoyl-ACP + Malonyl-acyl-carrierprotein- => CO2 + 3-oxotetradecanoyl-acp + ACP | cytosol | 2.3.1.179, 2.3.1.180, 2.3.1.41 | fabF and UZ73_RS03335 | -
(3R)-3-Hydroxytetradecanoyl-[acyl-carrier-protein]:NADP+ oxidoreductase | NADP + HMA <=> NADPH + 3-oxotetradecanoyl-acp | cytosol | 1.1.1.100, 2.3.1.85, 2.3.1.86 | fabG and fabG and UZ73_RS06940 and UZ73_RS05515 and UZ73_RS10335 and UZ73_RS15805 and UZ73_RS18440 and UZ73_RS05550 and UZ73_RS14345 and UZ73_RS16705 and UZ73_RS05015 and UZ73_RS00580 and UZ73_RS00575 | -
[Acyl-carrier-protein] acetyltransferase | CoA + H+ + hexadecanoyl-acp <=> Palmitoyl-CoA + ACP | cytosol | - | UZ73_RS05865 and fabD | -
Malonyl-CoA:[acyl-carrier-protein] S-malonyltransferase | H+ + Malonyl-CoA + ACP <=> CoA + Malonyl-acyl-carrierprotein- | cytosol | 2.3.1.39, 2.3.1.85, 2.3.1.86 | UZ73_RS05865 and fabD | -
butyryl-[acyl-carrier protein]:malonyl-[acyl-carrier-protein] C-acyltransferase (decarboxylating) | Butyryl-ACP + Malonyl-acyl-carrierprotein- => CO2 + 3-Oxohexanoyl-[acp] + ACP | cytosol | 2.3.1.179, 2.3.1.180, 2.3.1.41 | fabF and UZ73_RS03335 | -
(3R)-3-Hydroxyhexanoyl-[acyl-carrier-protein]:NADP+ oxidoreductase | NADP + D-3-Hydroxyhexanoyl-[acp] <=> NADPH + 3-Oxohexanoyl-[acp] | cytosol | 1.1.1.100, 2.3.1.85, 2.3.1.86 | fabG and fabG and UZ73_RS06940 and UZ73_RS05515 and UZ73_RS10335 and UZ73_RS15805 and UZ73_RS18440 and UZ73_RS14345 and UZ73_RS05550 and UZ73_RS16705 and UZ73_RS05015 and UZ73_RS00580 and UZ73_RS00575 | -
acetyl-CoA:[acyl-carrier-protein] S-acetyltransferase | Acetyl-CoA + ACP <=> CoA + Acetyl-ACP | cytosol | 2.3.1.179, 2.3.1.180, 2.3.1.38 | fabF and UZ73_RS03335 | -
Acyl-[acyl-carrier-protein]:malonyl-[acyl-carrier-protein] C-acyltransferase (decarboxylating) | Malonyl-acyl-carrierprotein- + Acetyl-ACP => CO2 + Acetoacetyl-ACP + ACP | cytosol | 2.3.1.179, 2.3.1.180, 2.3.1.41 | fabF and UZ73_RS03335 | -
(3R)-3-Hydroxybutanoyl-[acyl-carrier protein]:NADP+ oxidoreductase | NADP + (R)-3-Hydroxybutanoyl-[acyl-carrier protein] <=> NADPH + Acetoacetyl-ACP | cytosol | 1.1.1.100, 2.3.1.85, 2.3.1.86 | fabG and fabG and UZ73_RS06940 and UZ73_RS05515 and UZ73_RS10335 and UZ73_RS15805 and UZ73_RS18440 and UZ73_RS14345 and UZ73_RS05550 and UZ73_RS16705 and UZ73_RS05015 and UZ73_RS00580 and UZ73_RS00575 | -
fatty-acyl-ACP synthase (n-C14:0ACP), mitochondrial | H2O + 2 NADP + CO2 + Myristoyl-ACP + ACP => 2 NADPH + 2 H+ + Dodecanoyl-ACP + Malonyl-acyl-carrierprotein- | cytosol | - | - | -
hexanoyl-[acyl-carrier protein]:malonyl-[acyl-carrier-protein] C-acyltransferase (decarboxylating) | H+ + Hexanoyl-ACP + Malonyl-acyl-carrierprotein- => CO2 + 3-oxooctanoyl-acp + ACP | cytosol | 2.3.1.179, 2.3.1.180, 2.3.1.41 | fabF and UZ73_RS03335 | -
(3R)-3-Hydroxyoctanoyl-[acyl-carrier-protein]:NADP+ oxidoreductase | NADP + (R)-3-Hydroxyoctanoyl-[acyl-carrier protein] <=> NADPH + H+ + 3-oxooctanoyl-acp | cytosol | 1.1.1.100, 2.3.1.85, 2.3.1.86 | fabG and fabG and UZ73_RS06940 and UZ73_RS05515 and UZ73_RS10335 and UZ73_RS15805 and UZ73_RS18440 and UZ73_RS14345 and UZ73_RS05550 and UZ73_RS16705 and UZ73_RS05015 and UZ73_RS00580 and UZ73_RS00575 | -
Decanoyl-[acyl-carrier protein]:malonyl-[acyl-carrier-protein] C-acyltransferase (decarboxylating) | Decanoyl-ACP + Malonyl-acyl-carrierprotein- => CO2 + 3-oxododecanoyl-acp + ACP | cytosol | 2.3.1.179, 2.3.1.180, 2.3.1.41 | fabF and UZ73_RS03335 | -
(3R)-3-Hydroxydodecanoyl-[acyl-carrier-protein]:NADP+ oxidoreductase | NADP + D-3-Hydroxydodecanoyl-[acp] <=> NADPH + 3-oxododecanoyl-acp | cytosol | 1.1.1.100, 2.3.1.85, 2.3.1.86 | fabG and fabG and UZ73_RS06940 and UZ73_RS05515 and UZ73_RS10335 and UZ73_RS15805 and UZ73_RS18440 and UZ73_RS05550 and UZ73_RS14345 and UZ73_RS16705 and UZ73_RS05015 and UZ73_RS00580 and UZ73_RS00575 | -
Tetradecanoyl-[acyl-carrier protein]:malonyl-[acyl-carrier-protein] C-acyltransferase (decarboxylating) | Myristoyl-ACP + Malonyl-acyl-carrierprotein- => CO2 + 3-oxohexadecanoyl-acp + ACP | cytosol | 2.3.1.179, 2.3.1.180, 2.3.1.41 | fabF and UZ73_RS03335 | -
(3R)-3-Hydroxypalmitoyl-[acyl-carrier-protein]:NADP+ oxidoreductase | NADP + R-3-hydroxypalmitoyl-acyl-carrierprotein- <=> NADPH + 3-oxohexadecanoyl-acp | cytosol | 1.1.1.100, 2.3.1.85, 2.3.1.86 | fabG and fabG and UZ73_RS06940 and UZ73_RS05515 and UZ73_RS10335 and UZ73_RS15805 and UZ73_RS18440 and UZ73_RS14345 and UZ73_RS05550 and UZ73_RS16705 and UZ73_RS05015 and UZ73_RS00580 and UZ73_RS00575 | -
Octanoyl-[acyl-carrier protein]:malonyl-[acyl-carrier-protein] C-acyltransferase (decarboxylating) | Octanoyl-ACP + Malonyl-acyl-carrierprotein- => CO2 + 3-oxodecanoyl-acp + ACP | cytosol | 2.3.1.179, 2.3.1.180, 2.3.1.41 | fabF and UZ73_RS03335 | -
(3R)-3-Hydroxydecanoyl-[acyl-carrier-protein]:NADP+ oxidoreductase | NADP + (R)-3-Hydroxydecanoyl-[acyl-carrier protein] <=> NADPH + H+ + 3-oxodecanoyl-acp | cytosol | 1.1.1.100, 2.3.1.85, 2.3.1.86 | fabG and fabG and UZ73_RS06940 and UZ73_RS05515 and UZ73_RS10335 and UZ73_RS15805 and UZ73_RS18440 and UZ73_RS14345 and UZ73_RS05550 and UZ73_RS16705 and UZ73_RS05015 and UZ73_RS00580 and UZ73_RS00575 | -
Decanoyl-[acyl-carrier protein]:malonyl-CoA C-acyltransferase(decarboxylating, oxoacyl- and enoyl-reducing) | NADH + 2 H+ + (2E)-Decenoyl-[acp] => NAD + Decanoyl-ACP | cytosol | 1.3.1.9, 2.3.1.86 | fabI | -
Butyryl-[acyl-carrier protein]:malonyl-CoA C-acyltransferase(decarboxylating, oxoacyl- and enoyl-reducing) | NADH + 2 H+ + But-2-enoyl-[acyl-carrier protein] => NAD + Butyryl-ACP | cytosol | 1.3.1.9, 2.3.1.86 | fabI | -
rxn07579 | NADH + H+ + (2E)-Octadecenoyl-[acp] <=> NAD + Stearoyl-[acyl-carrier protein] | cytosol | 1.3.1.-, 1.3.1.9 | fabI | -
fatty-acid--CoA ligase (hexadecenoate), peroxisomal | ATP + CoA + hexadecenoate => PPi + AMP + Hexadecenoyl-CoA | cytosol | - | UZ73_RS05525 and UZ73_RS11085 and UZ73_RS10530 and UZ73_RS09690 and UZ73_RS01325 and UZ73_RS10350 and UZ73_RS09570 and UZ73_RS06630 | -
Octanoyl-[acyl-carrier protein]:malonyl-CoA C-acyltransferase(decarboxylating, oxoacyl- and enoyl-reducing) | NADH + H+ + (2E)-Octenoyl-[acp] => NAD + Octanoyl-ACP | cytosol | 1.3.1.9, 2.3.1.86 | fabI | -
Palmitate:CoA ligase (AMP-forming) | ATP + CoA + Palmitate => PPi + AMP + H+ + Palmitoyl-CoA | cytosol | 6.2.1.3 | UZ73_RS05525 and UZ73_RS11085 and UZ73_RS10530 and UZ73_RS09690 and UZ73_RS01325 and UZ73_RS10350 and UZ73_RS09570 and UZ73_RS06630 | -
Hexadecanoyl-[acyl-carrier protein]:malonyl-CoA C-acyltransferase(decarboxylating, oxoacyl- and enoyl-reducing) | NADH + H+ + (2E)-Hexadecenoyl-[acp] => NAD + hexadecanoyl-acp | cytosol | 1.3.1.9, 2.3.1.86 | fabI | -
Tetradecanoyl-[acyl-carrier protein]:malonyl-CoA C-acyltransferase(decarboxylating, oxoacyl- and enoyl-reducing) | NADH + 2 H+ + (2E)-Tetradecenoyl-[acp] => NAD + Myristoyl-ACP | cytosol | 1.3.1.9, 2.3.1.86 | fabI | -
Hexanoyl-[acyl-carrier protein]:malonyl-CoA C-acyltransferase(decarboxylating, oxoacyl- and enoyl-reducing) | NADH + H+ + (2E)-Hexenoyl-[acp] => NAD + Hexanoyl-ACP | cytosol | 1.3.1.9, 2.3.1.86 | fabI | -

Subsystem: Fatty acid biosynthesis